Lipoic acid metabolism in an organism or community that the file does not name
Subsystem of cleanWorkspace (franciscozorrilla/Chalmers-iGEM2018), a genome-scale metabolic model of an organism or community that the file does not name. It holds 3 reactions.

- 2 S-Adenosyl-L-methionine + Protein N6-(octanoyl)lysine + 2 Sulfur -> 2 L-Methionine + Protein N6-(lipoyl)lysine + 2 5'-Deoxyadenosine in the system. protein N6-(octanoyl)lysine:sulfur sulfurtransferase (EC 2.8.1.8), no gene assigned.
- 2 S-Adenosyl-L-methionine + Octanoyl-ACP (n-C8:0ACP) + 2 Sulfur -> 2 L-Methionine + Lipoyl-[acp] + 2 5'-Deoxyadenosine in the system. octanoyl-[acp]:sulfur sulfurtransferase (EC 2.8.1.8), no gene assigned.
- ATP + Lipoate -> Diphosphate + Lipoyl-AMP in the system. ATP:lipoate adenylyltransferase (EC 2.7.7.63), no gene assigned.